KBase model GCF_000299235.1: Pyrimidine metabolism
Organism: Leptospirillum ferriphilum ML-04
26 reactions and 18 genes.
The model file names no subsystems; reactions are grouped by the subsystem or pathway that their identifiers have in BiGG, VMH, KEGG or MetaCyc, so a group may be only a fragment of its pathway.

- ATP + CMP + H+ <=> ADP + CDP in the cytosol. ATP:CMP phosphotransferase (EC 2.7.4.14, 2.7.4.25), encoded by LFML04_RS07065.
- ATP + CDP <=> ADP + CTP in the cytosol. ATP:CDP phosphotransferase (EC 2.7.4.6), encoded by LFML04_RS07000.
- ATP + NH3 + UTP <=> ADP + Phosphate + CTP + 2 H+ in the cytosol. UTP:ammonia ligase(ADP-forming) (EC 6.3.4.2), encoded by LFML04_RS09085.
- H2O + CTP + H+ => NH3 + UTP in the cytosol. CTP aminohydrolase (EC 3.5.4.13), encoded by LFML04_RS09630.
- H2O + ATP + L-Glutamine + UTP => ADP + Phosphate + L-Glutamate + CTP + 2 H+ in the cytosol. UTP:L-glutamine amido-ligase (ADP-forming) (EC 6.3.4.2), encoded by LFML04_RS09085.
- CTP + trdrd => H2O + dCTP + trdox in the cytosol. 2'-Deoxyuridine 5'-triphosphate:oxydized-thioredoxin 2'-oxidoreductase (EC 1.17.4.2), no gene assigned.
- ATP + dCDP <=> ADP + dCTP in the cytosol. ATP:dCDP phosphotransferase (EC 2.7.4.6), encoded by LFML04_RS07000.
- H2O + H+ + dCTP => NH3 + dUTP in the cytosol. dCTP aminohydrolase (EC 3.5.4.13), encoded by LFML04_RS09630.
- ATP + dUDP <=> ADP + dUTP in the cytosol. ATP:dUDP phosphotransferase (EC 2.7.4.6), encoded by LFML04_RS07000.
- H2O + dUTP => PPi + 2 H+ + dUMP in the cytosol. dUTP nucleotidohydrolase (EC 3.6.1.19, 3.6.1.23), encoded by LFML04_RS01405.
- H2O + dUMP => Phosphate + Deoxyuridine in the cytosol. 2'-Deoxyuridine 5'-monophosphate phosphohydrolase (EC 3.1.3.5), encoded by LFML04_RS06275.
- 5-10-Methylenetetrahydrofolate + dUMP + FADH2 => FAD + H+ + Tetrahydrofolate + dTMP in the cytosol. 5,10-methylenetetrahydrofolate,NADPH:dUMP C-methyltransferase (EC 2.1.1.148), no gene assigned.
- ATP + H+ + dTMP <=> ADP + dTDP in the cytosol. ATP:dTMP phosphotransferase (EC 2.7.4.12, 2.7.4.13, 2.7.4.9), encoded by LFML04_RS10185.
- ATP + dTDP <=> ADP + TTP in the cytosol. ATP:dTDP phosphotransferase (EC 2.7.4.6), encoded by LFML04_RS07000.
- NADPH + H+ + trdox <=> NADP + trdrd in the cytosol. NADPH:oxidized-thioredoxin oxidoreductase (EC 1.6.4.5, 1.8.1.9), encoded by LFML04_RS11565.
- ATP + UDP <=> ADP + UTP in the cytosol. ATP:UDP phosphotransferase (EC 2.7.4.6), encoded by LFML04_RS07000.
- ATP + H+ + dCMP <=> ADP + dCDP in the cytosol. ATP:dCMP phosphotransferase (EC 2.7.4.14, 2.7.4.25), encoded by LFML04_RS07065.
- PRPP + Orotate => PPi + H+ + Orotidylic acid in the cytosol. Orotidine-5'-phosphate:diphosphate phospho-alpha-D-ribosyl-transferase (EC 2.4.2.10), encoded by LFML04_RS00295.
- H+ + Orotidylic acid => CO2 + UMP in the cytosol. orotidine-5'-phosphate carboxy-lyase (UMP-forming) (EC 4.1.1.23), encoded by LFML04_RS12200.
- ATP + H+ + UMP => ADP + UDP in the cytosol. ATP:UMP phosphotransferase (EC 2.7.4.14, 2.7.4.22, 2.7.4.4), no gene assigned.
- ITP + Cytidine <=> CMP + H+ + IDP in the cytosol. ITP:cytidine 5'-phosphotransferase (EC 2.7.1.48), encoded by LFML04_RS07065.
- Uracil + ribose-5-phosphate => H2O + Pseudouridine 5'-phosphate in the cytosol. uracil hydro-lyase (adding D-ribose 5-phosphate;pseudouridine-5'-phosphate-forming) (EC 3.2.-.-, 4.2.1.70), encoded by (LFML04_RS12645 and LFML04_RS12440) or (LFML04_RS12025 and LFML04_RS12895).
- Uracil + PRPP => PPi + H+ + UMP in the cytosol. UMP:diphosphate phospho-alpha-D-ribosyltransferase (EC 2.4.2.9), encoded by LFML04_RS09310.
- H2O + 2 ATP + L-Glutamine + H2CO3 => 2 ADP + Phosphate + L-Glutamate + 2 H+ + Carbamoylphosphate in the cytosol. hydrogen-carbonate:L-glutamine amido-ligase (ADP-forming, carbamate-phosphorylating) (EC 6.3.5.5), encoded by LFML04_RS09295 and LFML04_RS09285.
- L-Aspartate + Carbamoylphosphate => Phosphate + H+ + N-Carbamoyl-L-aspartate in the cytosol. Carbamoyl-phosphate:L-aspartate carbamoyltransferase (EC 2.1.3.2), encoded by LFML04_RS09305.
- H+ + N-Carbamoyl-L-aspartate => H2O + S-Dihydroorotate in the cytosol. (S)-Dihydroorotate amidohydrolase (EC 3.5.2.3), no gene assigned.

Genes: LFML04_RS07065, LFML04_RS07000, LFML04_RS12200, LFML04_RS00295, LFML04_RS12645, LFML04_RS12440, LFML04_RS12025, LFML04_RS12895, LFML04_RS09310, LFML04_RS09085, LFML04_RS09305, LFML04_RS09630, LFML04_RS09295, LFML04_RS09285, LFML04_RS06275, LFML04_RS01405, LFML04_RS10185, LFML04_RS11565